# Lipopolysaccharide biosynthesis - Helicobacter pylori F32
KEGG pathway heq00540
Organism: Helicobacter pylori F32 (Prokaryotes > Bacteria > Campylobacterota > Helicobacter)
Genes are placed on KEGG's reference pathway by orthology. The organism may not use every step.
Class: Metabolism > Glycan biosynthesis and metabolism

KDO2-lipid A modification pathway (module M00867, complete in this genome)
1. H. pylori KDO2-lipid A => 1-Dephospho-KDO2-lipid A. H. pylori KDO2-lipid A + H2O <=> 1-Dephospho-KDO2-lipid A + Orthophosphate (R12201, EC 3.1.3.-). Catalysed by lipid A 1-phosphatase: HPF32_0019.
2. 1-Dephospho-KDO2-lipid A => 1-PEtN-KDO2-lipid A. Phosphatidylethanolamine + 1-Dephospho-KDO2-lipid A <=> Diacylglycerol + 1-PEtN-KDO2-lipid A (R12202, EC 2.7.8.43). Catalysed by lipid A ethanolaminephosphotransferase: HPF32_0020.
3. 1-PEtN-KDO2-lipid A => 1-PEtN-KDO-lipid A. 1-PEtN-KDO2-lipid A + H2O <=> 1-PEtN-KDO-lipid A + 3-Deoxy-D-manno-octulosonate (R12219, EC 3.2.1.144). Catalysed by 3-deoxy-D-manno-octulosonic acid-hydrolase: HPF32_0554; 3-deoxy-D-manno-octulosonic acid-hydrolase: HPF32_0555.
4. 1-PEtN-KDO-lipid A => 4'-Dephosphorylated 1-PEtN-KDO-lipid A. 1-PEtN-KDO-lipid A + H2O <=> 4'-Dephosphorylated 1-PEtN-KDO-lipid A + Orthophosphate (R12203, EC 3.1.3.-). Catalysed by lipid A 4'-phosphatase: HPF32_1485.
5. 4'-Dephosphorylated 1-PEtN-KDO-lipid A => H. pylori KDO-lipid A. 4'-Dephosphorylated 1-PEtN-KDO-lipid A + H2O <=> H. pylori KDO-lipid A + (R)-3-(Tetradecanoyloxy)hexadecanoic acid (R12204, EC 3.1.1.-). Catalysed by lipid A 3-O-deacylase: HPF32_0630.

KDO2-lipid A biosynthesis, Raetz pathway, LpxL-LpxM type (module M00060, partly present)
1. UDP-N-acetyl-alpha-D-glucosamine => UDP-3-O-(3-hydroxytetradecanoyl)-N-acetylglucosamine. (3R)-3-Hydroxytetradecanoyl-[acyl-carrier protein] + UDP-N-acetyl-alpha-D-glucosamine <=> Acyl-carrier protein + UDP-3-O-(3-hydroxytetradecanoyl)-N-acetylglucosamine (R04567, EC 2.3.1.129). Catalysed by UDP-N-acetylglucosamine acyltransferase: lpxA (HPF32_0028).
2. UDP-3-O-(3-hydroxytetradecanoyl)-N-acetylglucosamine => UDP-3-O-(3-hydroxytetradecanoyl)-D-glucosamine. UDP-3-O-(3-hydroxytetradecanoyl)-N-acetylglucosamine + H2O <=> UDP-3-O-(3-hydroxytetradecanoyl)-D-glucosamine + Acetate (R04587, EC 3.5.1.108). Catalysed by UDP-3-O-[3-hydroxymyristoyl] N-acetylglucosamine deacetylase: lpxC (HPF32_0913).
3. UDP-3-O-(3-hydroxytetradecanoyl)-D-glucosamine => UDP-2,3-bis(3-hydroxytetradecanoyl)glucosamine. UDP-3-O-(3-hydroxytetradecanoyl)-D-glucosamine + (3R)-3-Hydroxytetradecanoyl-[acyl-carrier protein] <=> UDP-2,3-bis(3-hydroxytetradecanoyl)glucosamine + Acyl-carrier protein (R04550, EC 2.3.1.191). Catalysed by UDP-3-O-[3-hydroxymyristoyl] glucosamine N-acyltransferase: lpxD (HPF32_0204).
4. UDP-2,3-bis(3-hydroxytetradecanoyl)glucosamine => Lipid X. UDP-2,3-bis(3-hydroxytetradecanoyl)glucosamine + H2O <=> UMP + Lipid X (R04549, EC 3.6.1.54). Catalysed by UDP-2,3-diacylglucosamine hydrolase: HPF32_0344.
5. UDP-2,3-bis(3-hydroxytetradecanoyl)glucosamine + Lipid X => Lipid A disaccharide. UDP-2,3-bis(3-hydroxytetradecanoyl)glucosamine + Lipid X <=> UDP + Lipid A disaccharide (R04606, EC 2.4.1.182). Catalysed by lipid-A-disaccharide synthase: lpxB (HPF32_0833).
6. Lipid A disaccharide => 2,3,2'3'-Tetrakis(3-hydroxytetradecanoyl)-D-glucosaminyl-1,6-beta-D-glucosamine 1,4'-bisphosphate. ATP + Lipid A disaccharide <=> ADP + 2,3,2'3'-Tetrakis(3-hydroxytetradecanoyl)-D-glucosaminyl-1,6-beta-D-glucosamine 1,4'-bisphosphate (R04657, EC 2.7.1.130). Catalysed by tetraacyldisaccharide 4'-kinase: lpxK (HPF32_0976).
7. 2,3,2'3'-Tetrakis(3-hydroxytetradecanoyl)-D-glucosaminyl-1,6-beta-D-glucosamine 1,4'-bisphosphate => 3-Deoxy-D-manno-octulosonyl-lipid IV(A). 2,3,2'3'-Tetrakis(3-hydroxytetradecanoyl)-D-glucosaminyl-1,6-beta-D-glucosamine 1,4'-bisphosphate + CMP-3-deoxy-D-manno-octulosonate <=> 3-Deoxy-D-manno-octulosonyl-lipid IV(A) + CMP (R04658, EC 2.4.99.12). Catalysed by 3-deoxy-D-manno-octulosonic-acid transferase: waaA (HPF32_0402).
8. 3-Deoxy-D-manno-octulosonyl-lipid IV(A) => KDO2-lipid IVA. 3-Deoxy-D-manno-octulosonyl-lipid IV(A) + CMP-3-deoxy-D-manno-octulosonate <=> KDO2-lipid IVA + CMP (R05074, EC 2.4.99.13). Catalysed by 3-deoxy-D-manno-octulosonic-acid transferase: waaA.
9. KDO2-lipid IVA => Lauroyl-KDO2-lipid IV(A). Dodecanoyl-[acyl-carrier protein] + KDO2-lipid IVA <=> Lauroyl-KDO2-lipid IV(A) + Acyl-carrier protein (R05146, EC 2.3.1.241). Catalysed by Kdo2-lipid IVA lauroyltransferase/acyltransferase: waaM (HPF32_0289).
10. Lauroyl-KDO2-lipid IV(A) => KDO2-lipid A. Reaction R05075. No gene is listed for this step.

Further reactions
* KDO2-lipid A => KDO2-lipid A 1-(2-aminoethyl diphosphate). Phosphatidylethanolamine + KDO2-lipid A <=> Diacylglycerol + KDO2-lipid A 1-(2-aminoethyl diphosphate) (R11555, EC 2.7.8.43). Catalysed by lipid A ethanolaminephosphotransferase: HPF32_0020.
* KDO2-lipid A 1-(2-aminoethyl diphosphate) => KDO2-lipid A 1,4'-bis(2-aminoethyl diphosphate). Phosphatidylethanolamine + KDO2-lipid A 1-(2-aminoethyl diphosphate) <=> Diacylglycerol + KDO2-lipid A 1,4'-bis(2-aminoethyl diphosphate) (R11557, EC 2.7.8.43). Catalysed by lipid A ethanolaminephosphotransferase: HPF32_0020.
* KDO2-lipid A => 3'-O-Deacylated KDO2-lipid A. KDO2-lipid A + H2O <=> 3'-O-Deacylated KDO2-lipid A + (R)-3-(Tetradecanoyloxy)tetradecanoic acid (R12196, EC 3.1.1.-). Catalysed by lipid A 3-O-deacylase: HPF32_0630.
* D-Arabinose 5-phosphate => 3-Deoxy-D-manno-octulosonate 8-phosphate. 3-Deoxy-D-manno-octulosonate 8-phosphate + Orthophosphate <=> Phosphoenolpyruvate + D-Arabinose 5-phosphate + H2O (R03254, EC 2.5.1.55). Catalysed by 2-dehydro-3-deoxyphosphooctonate aldolase (KDO 8-P synthase): kdsA (HPF32_0003).
* 3-Deoxy-D-manno-octulosonate 8-phosphate => 3-Deoxy-D-manno-octulosonate. 3-Deoxy-D-manno-octulosonate 8-phosphate + H2O <=> 3-Deoxy-D-manno-octulosonate + Orthophosphate (R03350, EC 3.1.3.45). Catalysed by 3-deoxy-D-manno-octulosonate 8-phosphate phosphatase (KDO 8-P phosphatase): HPF32_1476.
* 3-Deoxy-D-manno-octulosonate => CMP-3-deoxy-D-manno-octulosonate. CTP + 3-Deoxy-D-manno-octulosonate <=> Diphosphate + CMP-3-deoxy-D-manno-octulosonate (R03351, EC 2.7.7.38). Catalysed by 3-deoxy-manno-octulosonate cytidylyltransferase (CMP-KDO synthetase): kdsB (HPF32_0239).
* Sedoheptulose 7-phosphate <=> D-glycero-beta-D-manno-Heptose 7-phosphate (R05645, EC 5.3.1.28). Catalysed by D-sedoheptulose 7-phosphate isomerase: gmhA (HPF32_0823).
* D-glycero-beta-D-manno-Heptose 7-phosphate => D-glycero-beta-D-manno-Heptose 1,7-bisphosphate. ATP + D-glycero-beta-D-manno-Heptose 7-phosphate <=> ADP + D-glycero-beta-D-manno-Heptose 1,7-bisphosphate (R05646, EC 2.7.1.167). Catalysed by D-beta-D-heptose 7-phosphate kinase / D-beta-D-heptose 1-phosphate adenosyltransferase: waaE (HPF32_0824).
* D-glycero-beta-D-manno-Heptose 1,7-bisphosphate => D-glycero-beta-D-manno-Heptose 1-phosphate. D-glycero-beta-D-manno-Heptose 1,7-bisphosphate + H2O <=> D-glycero-beta-D-manno-Heptose 1-phosphate + Orthophosphate (R05647, EC 3.1.3.82). Catalysed by D-glycero-D-manno-heptose 1,7-bisphosphate phosphatase: HPF32_0826.
* D-glycero-beta-D-manno-Heptose 1-phosphate => ADP-D-glycero-beta-D-manno-heptose. ATP + D-glycero-beta-D-manno-Heptose 1-phosphate <=> Diphosphate + ADP-D-glycero-beta-D-manno-heptose (R05644, EC 2.7.7.70). Catalysed by D-beta-D-heptose 7-phosphate kinase / D-beta-D-heptose 1-phosphate adenosyltransferase: waaE.
* ADP-D-glycero-beta-D-manno-heptose <=> ADP-L-glycero-beta-D-manno-heptose (R05176, EC 5.1.3.20). Catalysed by ADP-L-glycero-D-manno-heptose 6-epimerase: gmhD (HPF32_0825).
* Sedoheptulose 7-phosphate <=> D-glycero-alpha-D-manno-Heptose 7-phosphate (R09769, EC 5.3.1.28). Catalysed by D-sedoheptulose 7-phosphate isomerase: gmhA.
* D-glycero-alpha-D-manno-Heptose 1,7-bisphosphate => D-glycero-alpha-D-manno-Heptose 1-phosphate. D-glycero-alpha-D-manno-Heptose 1,7-bisphosphate + H2O <=> D-glycero-alpha-D-manno-Heptose 1-phosphate + Orthophosphate (R09771, EC 3.1.3.83). Catalysed by D-glycero-D-manno-heptose 1,7-bisphosphate phosphatase: HPF32_0826.
* Octadecanoyl-[acyl-carrier protein] + H. pylori KDO2-lipid IVA <=> Stearoyl-KDO2-lipid IVA + Acyl-carrier protein (R12193, EC 2.3.1.-). Catalysed by Kdo2-lipid IVA lauroyltransferase/acyltransferase: waaM.
* Stearoyl-KDO2-lipid IVA => H. pylori KDO2-lipid A. Tetradecanoyl-[acp] + Stearoyl-KDO2-lipid IVA <=> H. pylori KDO2-lipid A + Acyl-carrier protein (R12194, EC 2.3.1.-). Catalysed by Kdo2-lipid IVA 3' secondary acyltransferase: HPF32_0279.
* D-Arabinose 5-phosphate <=> D-Ribulose 5-phosphate (R01530, EC 5.3.1.13). Catalysed by arabinose-5-phosphate isomerase: HPF32_1313.
* 3-Deoxy-D-manno-octulosonyl-lipid IV(A) + CMP-3-deoxy-D-manno-octulosonate <=> Di[3-deoxy-D-manno-octulosonyl]-lipid IV(A) + CMP (R06285, EC 2.4.99.13). Catalysed by 3-deoxy-D-manno-octulosonic-acid transferase: waaA.

Other genes on the map
* waaC (HPF32_0288): lipopolysaccharide heptosyltransferase-1 [K02841; EC 2.4.99.23]
* waaF (HPF32_1124): ADP-heptose-lps heptosyltransferase II [K02843; EC 2.4.99.24]
* HPF32_1304: hypothetical protein [K19353; EC 2.7.8.-]
* HPF32_1303: hypothetical protein [K19353; EC 2.7.8.-]
* HPF32_1461: hypothetical protein [K19353; EC 2.7.8.-]
* rfaJ-1 (HPF32_0168): putative lipopolysaccharide biosynthesis protein [K03279; EC 2.4.1.58]
* HPF32_1302: lipopolysaccharide 1,2-glucosyltransferase [K03279; EC 2.4.1.58]
* HPF32_0900: hypothetical protein [K02847; EC 2.4.99.26]

Modules complete in this genome
* KDO2-lipid A biosynthesis, Raetz pathway, non-LpxL-LpxM type (M00866)
* KDO2-lipid A modification pathway (M00867)
